# Cardiolipin Biosynthesis CL(20:5(5Z,8Z,11Z,14Z,17Z)/18:2(9Z,12Z)/20:3(11Z,14Z,17Z)/20:3(11Z,14Z,17Z)) (SMP0325179)

Organism: Mus musculus
Category: Metabolite Pathway / Metabolic

## Description
Cardiolipin (CL) is an important component of the inner mitochondrial membrane where it constitutes about 20% of the total lipid composition. It is essential for the optimal function of numerous enzymes that are involved in mitochondrial energy metabolism (Wikipedia). Cardiolipin biosynthesis occurs mainly in the mitochondria, but there also exists an alternative synthesis route for CDP-diacylglycerol that takes place in the endoplasmic reticulum. This second route may supplement this pathway. All membrane-localized enzymes are coloured dark green in the image. First, dihydroxyacetone phosphate (or glycerone phosphate) from glycolysis is used by the cytosolic enzyme glycerol-3-phosphate dehydrogenase [NAD(+)] to synthesize sn-glycerol 3-phosphate. Second, the mitochondrial outer membrane enzyme glycerol-3-phosphate acyltransferase esterifies an acyl-group to the sn-1 position of sn-glycerol 3-phosphate to form 1-acyl-sn-glycerol 3-phosphate (lysophosphatidic acid or LPA). Third, the enzyme 1-acyl-sn-glycerol-3-phosphate acyltransferase converts LPA into phosphatidic acid (PA or 1,2-diacyl-sn-glycerol 3-phosphate) by esterifying an acyl-group to the sn-2 position of the glycerol backbone. PA is then transferred to the inner mitochondrial membrane to continue cardiolipin synthesis. Fourth, magnesium-dependent phosphatidate cytidylyltransferase catalyzes the conversion of PA into CDP-diacylglycerol. Fifth, CDP-diacylglycerol--glycerol-3-phosphate 3-phosphatidyltransferase synthesizes phosphatidylglycerophosphate (PGP). Sixth, phosphatidylglycerophosphatase and protein-tyrosine phosphatase dephosphorylates PGP to form phosphatidylglycerol (PG). Last, cardiolipin synthase catalyzes the synthesis of cardiolipin by transferring a phosphatidyl group from a second CDP-diacylglycerol to PG. It requires a divalent metal cation cofactor.

## References
PMID 3027100, PMID 3755721, PMID 3015943, PMID 1721057, PMID 16682971, PMID 16141072